One subsystem of AGORA2 Streptococcus parasanguinis SK236, a genome-scale metabolic model of Streptococcus parasanguinis SK236, version 2.01: 15 reactions and 12 genes.

1. S-Adenosyl-L-methionine:zymosterol C-methyltransferase
   S-Adenosyl-L-methionine + zymosterol <-> S-Adenosyl-L-homocysteine + Fecosterol + proton  (cytosol)
   Genes: HMPREF9962_RS01720 or WP_003011065.1

2. S-Adenosyl-L-methionine: Cycloartenol Methyltransferase
   S-Adenosyl-L-methionine + Cycloartenol <-> 24-Methylenecycloartanol + S-Adenosyl-L-homocysteine + proton  (cytosol)
   Genes: HMPREF9962_RS01720 or WP_003011065.1

3. hydroxycinnamoyl-CoA:anthocyanidin 3,5-diglucoside 5-O-glucoside-6-O-hydroxycinnamoyltransferase
   Caffeoyl-CoA + Pelargonidin 3,5-di-beta-D-glucoside <-> Coenzyme A + proton + Pelargonidin 3-glucoside 5-caffeoylglucoside  (cytosol)
   Genes: HMPREF9962_RS03735

4. hydroxycinnamoyl-CoA:anthocyanidin 3,5-diglucoside 5-O-glucoside-6-O-hydroxycinnamoyltransferase
   Caffeoyl-CoA + Delphinidin 3,5-diglucoside <-> Coenzyme A + Delphinidin 3-glucoside 5-caffoyl-glucoside + proton  (cytosol)
   Genes: HMPREF9962_RS03735

5. hydroxycinnamoyl-CoA:anthocyanidin 3,5-diglucoside 5-O-glucoside-6-O-hydroxycinnamoyltransferase
   4-coumaroyl-CoA(4-) + Pelargonidin 3,5-di-beta-D-glucoside <-> Pelargonidin 3-O-beta-D-glucoside 5-O-(6-coumaroyl-beta-D-glucoside) + Coenzyme A  (cytosol)
   Genes: HMPREF9962_RS03735

6. hydroxycinnamoyl-CoA:anthocyanidin 3,5-diglucoside 5-O-glucoside-6-O-hydroxycinnamoyltransferase
   4-coumaroyl-CoA(4-) + Delphinidin 3,5-diglucoside <-> Delphinidin 3-O-beta-D-glucoside 5-O-(6-coumaroyl-beta-D-glucoside) + Coenzyme A  (cytosol)
   Genes: HMPREF9962_RS03735

7. hydroxycinnamoyl-CoA:anthocyanidin 3,5-diglucoside 5-O-glucoside-6-O-hydroxycinnamoyltransferase
   Caffeoyl-CoA + Cyanin <-> Cyanidin 3-glucoside 5-caffeoylglucoside + Coenzyme A + proton  (cytosol)
   Genes: HMPREF9962_RS03735

8. hydroxycinnamoyl-CoA:anthocyanidin 3,5-diglucoside 5-O-glucoside-6-O-hydroxycinnamoyltransferase
   4-coumaroyl-CoA(4-) + Cyanin <-> Cyanidin 3-O-beta-D-glucoside 5-O-(6-coumaroyl-beta-D-glucoside) + Coenzyme A  (cytosol)
   Genes: HMPREF9962_RS03735

9. (R)-mandelate:NAD+ 2-oxidoreductase
   Nicotinamide adenine dinucleotide + (R)-Mandelate <-> Benzoylformate + proton + Nicotinamide adenine dinucleotide - reduced  (cytosol)
   Genes: HMPREF9962_RS01820 or WP_003001372.1

10. (R)-(+)-Citronellal:NAD+ Oxidoreductase
   Water + Nicotinamide adenine dinucleotide + (R)-(+)-Citronellal <-> Citronellate + 2 proton + Nicotinamide adenine dinucleotide - reduced  (cytosol)
   Genes: WP_003001372.1 or HMPREF9962_RS01820

11. (S)-(-)-Citronellal:NAD+ Oxidoreductase
   Water + Nicotinamide adenine dinucleotide + (S)-3,7-Dimethyloct-6-enal <-> Citronellate + 2 proton + Nicotinamide adenine dinucleotide - reduced  (cytosol)
   Genes: HMPREF9962_RS01820 or WP_003001372.1

12. thiomorpholine-3-carboxylate:NADP+ 5,6-oxidoreductase
   Nicotinamide adenine dinucleotide phosphate + Thiomorpholine 3-carboxylate <-> 3,4-Dehydrothiomorpholine-3-carboxylate + proton + Nicotinamide adenine dinucleotide phosphate - reduced  (cytosol)
   Genes: WP_003011564.1 or WP_003012123.1

13. thiomorpholine-3-carboxylate:NAD+ 5,6-oxidoreductase
   Nicotinamide adenine dinucleotide + Thiomorpholine 3-carboxylate <-> 3,4-Dehydrothiomorpholine-3-carboxylate + proton + Nicotinamide adenine dinucleotide - reduced  (cytosol)
   Genes: WP_003011564.1 or WP_003012123.1

14. violaxanthin-neoxanthin isomerase (epoxide-opening)
   Violaxanthin <-> Neoxanthin  (cytosol)
   Genes: HMPREF9962_RS03975 or WP_003012031.1 or WP_003013530.1 or WP_003013846.1 or WP_003013887.1

15. violaxanthin-neoxanthin isomerase (epoxide-opening)
   9-cis-Neoxanthin <-> 9-cis-Violaxanthin  (cytosol)
   Genes: WP_003013846.1 or WP_003013530.1 or WP_003012031.1 or HMPREF9962_RS03975 or WP_003013887.1

Subsystem: Flavonoid, isoflavonoid, and polyphenol metabolism